AGORA2 Clostridium perfringens F262: Phenylpropanoid biosynthesis
Organism: Clostridium perfringens F262
8 reactions and 3 genes.

reaction | equation | compartment | EC | gene rule | PMID
4-Coumaryl alcohol:NADP+ oxidoreductase | 4-Hydroxycinnamyl aldehyde + H+ + NADPH <-> 4-Hydroxycinnamyl alcohol + NADP+ | cytosol | - | WP_003481231.1 | -
5-Hydroxyconiferyl alcohol:NADP+ oxidoreductase | 5-Hydroxyconiferaldehyde + H+ + NADPH <-> 5-Hydroxyconiferyl alcohol + NADP+ | cytosol | - | WP_003481231.1 | -
coniferyl alcohol:NADP+ oxidoreductase | Coniferol + NADP+ <-> Coniferaldehyde + H+ + NADPH | cytosol | - | WP_003481231.1 | -
Coniferyl aldehyde:NADP oxidoreductase | Coniferaldehyde + H2O + NADP+ <-> Ferulate + 2 H+ + NADPH | cytosol | - | WP_003476276.1 or HA1_RS08635 | -
Coniferyl aldehyde:NAD oxidoreductase | Coniferaldehyde + H2O + NAD+ <-> Ferulate + 2 H+ + NADH | cytosol | - | HA1_RS08635 or WP_003476276.1 | -
sinapoyl aldehyde:NADP oxidoreductase | H2O + NADP+ + Sinapaldehyde <-> 2 H+ + NADPH + Sinapate | cytosol | - | HA1_RS08635 or WP_003476276.1 | -
sinapoyl aldehyde:NAD oxidoreductase | H2O + NAD+ + Sinapaldehyde <-> 2 H+ + NADH + Sinapate | cytosol | - | HA1_RS08635 or WP_003476276.1 | -
Sinapyl alcohol:NADP+ oxidoreductase | H+ + NADPH + Sinapaldehyde <-> Sinapyl alcohol + NADP+ | cytosol | - | WP_003481231.1 | -